Tetrahydrobiopterin metabolism in Escherichia coli KTE68
Subsystem of AGORA2 Escherichia coli KTE68, a genome-scale metabolic model of Escherichia coli KTE68, version 2.01. It holds 3 reactions and 2 genes.

reaction | equation | compartment | EC | gene rule | PMID
DHPR: 6, 7-Dihydropteridine Reductase | 6,7-dihydrobiopterin + H+ + NADH → NAD+ + 5,6,7,8-tetrahydrobiopterin | cytosol | 1.5.1.34 | A1U9_RS23740 | -
GTPCI: GTP Cyclohydrolase I | GTP + H2O → 7,8-dihydroneopterin 3-triphosphate(4-) + Formate + H+ | cytosol | 3.5.4.16 | 1182675.3.2523_1.peg | -
r0398: NADPH:6, 7-Dihydropteridine Oxidoreductase Ec:1.5.1.34 | 6,7-dihydrobiopterin + H+ + NADPH → NADP+ + 5,6,7,8-tetrahydrobiopterin | cytosol | - | A1U9_RS23740 | -